Model Exported from COBRA Toolbox (emilpaulitz/PCM): MetaCyc:adenosine ribonucleotides de novo biosynthesis
Organism: an organism or community that the file does not name
5 reactions and 4 genes.

1. IMP_L-Aspartate ligase (IMPAL_h), EC 6.3.4.4
   Aspartate + Inosine 5-Monophosphate + Guanosine triphosphate + 2.22742 prot_G00926 => Orthophosphate + 2 H+, proton + adenylo-succinate + Guanosine diphosphate  (chloroplast)
   Genes: ATSus_1_3G53190

2. N6-(1,2-dicarboxyethyl)AMP AMP-lyase (fumarate-forming) (R01083_EXP_1), EC 4.3.2.2
   adenylo-succinate + 1.82533 prot_G00345 => Adenosine 5-monophosphate + Fumarate  (chloroplast)
   Genes: ATSus_1_1G41520

3. ATP:AMP phosphotransferase (R00127), EC 2.7.4.3
   Adenosine 5-monophosphate + Adenosine 5-triphosphate + 0.0174127 prot_G01319 => 2 Adenosine 5-diphosphate  (chloroplast)
   Genes: ATSus_1_5G35520

4. ATP:AMP phosphotransferase (reversible) (R00127_REV), EC 2.7.4.3
   2 Adenosine 5-diphosphate + 0.0174127 prot_G01319 => Adenosine 5-monophosphate + Adenosine 5-triphosphate  (chloroplast)
   Genes: ATSus_1_5G35520

5. N6-(1,2-dicarboxyethyl)AMP AMP-lyase (fumarate-forming) (R01083_EXP_2), EC 4.3.2.2
   adenylo-succinate + 1.85419 prot_G01046 => Adenosine 5-monophosphate + Fumarate  (chloroplast)
   Genes: ATSus_1_4G25750